Cardiolipin Biosynthesis CL(a-15:0/16:0/16:0/25:0) (SMP0314613)

Organism: Mus musculus
Category: Metabolite Pathway / Metabolic

Description
Cardiolipin (CL) is an important component of the inner mitochondrial membrane where it constitutes about 20% of the total lipid composition. It is essential for the optimal function of numerous enzymes that are involved in mitochondrial energy metabolism (Wikipedia). Cardiolipin biosynthesis occurs mainly in the mitochondria, but there also exists an alternative synthesis route for CDP-diacylglycerol that takes place in the endoplasmic reticulum. This second route may supplement this pathway. All membrane-localized enzymes are coloured dark green in the image. First, dihydroxyacetone phosphate (or glycerone phosphate) from glycolysis is used by the cytosolic enzyme glycerol-3-phosphate dehydrogenase [NAD(+)] to synthesize sn-glycerol 3-phosphate. Second, the mitochondrial outer membrane enzyme glycerol-3-phosphate acyltransferase esterifies an acyl-group to the sn-1 position of sn-glycerol 3-phosphate to form 1-acyl-sn-glycerol 3-phosphate (lysophosphatidic acid or LPA). Third, the enzyme 1-acyl-sn-glycerol-3-phosphate acyltransferase converts LPA into phosphatidic acid (PA or 1,2-diacyl-sn-glycerol 3-phosphate) by esterifying an acyl-group to the sn-2 position of the glycerol backbone. PA is then transferred to the inner mitochondrial membrane to continue cardiolipin synthesis. Fourth, magnesium-dependent phosphatidate cytidylyltransferase catalyzes the conversion of PA into CDP-diacylglycerol. Fifth, CDP-diacylglycerol--glycerol-3-phosphate 3-phosphatidyltransferase synthesizes phosphatidylglycerophosphate (PGP). Sixth, phosphatidylglycerophosphatase and protein-tyrosine phosphatase dephosphorylates PGP to form phosphatidylglycerol (PG). Last, cardiolipin synthase catalyzes the synthesis of cardiolipin by transferring a phosphatidyl group from a second CDP-diacylglycerol to PG. It requires a divalent metal cation cofactor.

Proteins
Glycerol-3-phosphate dehydrogenase [NAD(+)], cytoplasmic (Gpd1, P13707); Glycerol-3-phosphate dehydrogenase [NAD(+)], cytoplasmic (Gpd1, Q5DTS5); 1-Acyl-sn-glycerol-3-phosphate acyltransferase epsilon (Agpat5, Q9D1E8); 1-acyl-sn-glycerol-3-phosphate acyltransferase epsilon (Agpat5, Q8CGN6); Phosphatidate cytidylyltransferase 2 (Cds2, Q99L43); Phosphatidate cytidylyltransferase 2 (Cds2, Q6NSU1); CDP-diacylglycerol--glycerol-3-phosphate 3-phosphatidyltransferase, mitochondrial (Pgs1, Q8BHF7); CDP-diacylglycerol--glycerol-3-phosphate 3-phosphatidyltransferase, mitochondrial (Pgs1, Q8R4R7); Phosphatidylglycerophosphatase and protein-tyrosine phosphatase 1 (Ptpmt1, Q66GT5); Phosphatidylglycerophosphatase and protein-tyrosine phosphatase 1 (Ptpmt1, Q9D622); Glycerol-3-phosphate acyltransferase; Cardiolipin synthase

Genes in the diagram
Gpam, Crls1

Metabolites
Anteisopentadecanoyl-CoA; CDP-DG(16:0/25:0); Coenzyme A; Cytidine monophosphate; Cytidine triphosphate; Dihydroxyacetone phosphate; Glycerol 3-phosphate; Hydrogen Ion; NAD; NADH; PG(16:0/16:0); Phosphate; Pyrophosphate; Water

Reactions among these elements
1. Dihydroxyacetone phosphate + NADH => Glycerol 3-phosphate + NAD; catalysed by Glycerol-3-phosphate dehydrogenase [NAD(+)], cytoplasmic (Gpd1)

References
PMID 3027100, PMID 3755721, PMID 3015943, PMID 1721057, PMID 16682971, PMID 16141072